De Novo Triacylglycerol Biosynthesis TG(24:1(15Z)/18:1(9Z)/20:5(5Z,8Z,11Z,14Z,17Z)) (SMP0023917, PW024792)

Organism: Homo sapiens
Category: Metabolic

Steps:
1. NADH + Dihydroxyacetone phosphate + Hydrogen Ion => NAD + Glycerol 3-phosphate; catalyst: Glycerol-3-phosphate dehydrogenase [NAD(+)], cytoplasmic (GPD1)
2. Nervonoyl-CoA + Glycerol 3-phosphate => Coenzyme A + LPA(24:1(15Z)/0:0); catalyst: Glycerol-3-phosphate acyltransferase 1, mitochondrial (GPAM)
3. Oleoyl-CoA + LPA(24:1(15Z)/0:0) => Coenzyme A + PA(24:1(15Z)/18:1(9Z)); catalyst: 1-acyl-sn-glycerol-3-phosphate acyltransferase alpha (AGPAT1)
4. Water + PA(24:1(15Z)/18:1(9Z)) => Phosphate + DG(24:1(15Z)/18:1(9Z)/0:0); catalyst: Phosphatidate phosphatase LPIN1 (LPIN1)
5. Eicosapentaenoyl-CoA + DG(24:1(15Z)/18:1(9Z)/0:0) => Coenzyme A + TG(24:1(15Z)/18:1(9Z)/20:5(5Z,8Z,11Z,14Z,17Z)); catalyst: Diacylglycerol O-acyltransferase 1 (DGAT1)

Linked pathways:
Glycolysis via Dihydroxyacetone phosphate

Proteins:
Glycerol-3-phosphate acyltransferase 1, mitochondrial (GPAM, Q9HCL2); Glycerol-3-phosphate dehydrogenase [NAD(+)], cytoplasmic (GPD1, P21695); 1-acyl-sn-glycerol-3-phosphate acyltransferase alpha (AGPAT1, Q99943); Diacylglycerol O-acyltransferase 1 (DGAT1, O75907); Phosphatidate phosphatase LPIN1 (LPIN1, Q14693)

Metabolites:
Coenzyme A; DG(24:1(15Z)/18:1(9Z)/0:0); Dihydroxyacetone phosphate; Eicosapentaenoyl-CoA; Glycerol 3-phosphate; Hydrogen Ion; LPA(24:1(15Z)/0:0); NAD; NADH; Nervonoyl-CoA; Oleoyl-CoA; PA(24:1(15Z)/18:1(9Z)); Phosphate; TG(24:1(15Z)/18:1(9Z)/20:5(5Z,8Z,11Z,14Z,17Z)); Water

Summary:
A triglyceride (TG, triacylglycerol, TAG, or triacylglyceride) is an ester derived from glycerol and three fatty acids. Triglycerides are the main constituents of body fat in humans and other animals, as well as vegetable fat. They are also present in the blood to enable the bidirectional transference of adipose fat and blood glucose from the liver, and are a major component of human skin oils. (Wikipedia) De novo biosynthesis of triglycerides is also known as the phosphatidic acid pathway, and it is mainly associated with the liver and adipose tissue. All membrane-localized enzymes are coloured dark green in the image. First, dihydroxyacetone phosphate (or glycerone phosphate) from glycolysis is used by the cytosolic enzyme glycerol-3-phosphate dehydrogenase [NAD(+)] to synthesize sn-glycerol 3-phosphate. Second, the mitochondrial outer membrane enzyme glycerol-3-phosphate acyltransferase esterifies an acyl-group to the sn-1 position of sn-glycerol 3-phosphate to form 1-acyl-sn-glycerol 3-phosphate (lysophosphatidic acid or LPA). The next three steps are localized to the endoplasmic reticulum membrane. The enzyme 1-acyl-sn-glycerol-3-phosphate acyltransferase converts LPA into phosphatidic acid (1,2-diacyl-sn-glycerol 3-phosphate) by esterifying an acyl-group to the sn-2 position of the glycerol backbone. Next, magnesium-dependent phosphatidate phosphatase catalyzes the conversion of phosphatidic acid into diacylglycerol. Last, the enzyme diacylglycerol O-acyltransferase synthesizes triacylglycerol from diacylglycerol and a fatty acyl-CoA.

References:
PMID 18238778, PMID 21873652, PMID 16214399, PMID 8944226, PMID 24549054, PMID 7772607, PMID 14702039, PMID 17974005